# Nucleotide metabolism - Rhizosphaericola mali
KEGG pathway arac01232
Organism: Rhizosphaericola mali (Prokaryotes > Bacteria > Bacteroidota > Rhizosphaericola)
Genes are placed on KEGG's reference pathway by orthology. The organism may not use every step.
Class: Pathway map

## Deoxyribonucleotide biosynthesis, ADP/GDP/CDP/UDP => dATP/dGTP/dCTP/dUTP (module M00053, complete in this genome)
1. ADP => dADP. dADP + Thioredoxin disulfide + H2O <=> Thioredoxin + ADP (R02017, EC 1.17.4.1). Catalysed by ribonucleoside-diphosphate reductase alpha chain: nrdE (E0W69_011595); ribonucleoside-diphosphate reductase beta chain: nrdF (E0W69_011585).
2. dADP <=> dATP. ATP + dADP <=> ADP + dATP (R01137, EC 2.7.4.6). Catalysed by nucleoside-diphosphate kinase: E0W69_007240.
3. New starting compound: GDP => dGDP. dGDP + Thioredoxin disulfide + H2O <=> GDP + Thioredoxin (R02019, EC 1.17.4.1). Catalysed by ribonucleoside-diphosphate reductase alpha chain: nrdE; ribonucleoside-diphosphate reductase beta chain: nrdF.
4. dGDP <=> dGTP. ATP + dGDP <=> ADP + dGTP (R01857, EC 2.7.4.6). Catalysed by nucleoside-diphosphate kinase: E0W69_007240.
5. New starting compound: CDP => dCDP. dCDP + Thioredoxin disulfide + H2O <=> Thioredoxin + CDP (R02024, EC 1.17.4.1). Catalysed by ribonucleoside-diphosphate reductase alpha chain: nrdE; ribonucleoside-diphosphate reductase beta chain: nrdF.
6. dCDP <=> dCTP. ATP + dCDP <=> ADP + dCTP (R02326, EC 2.7.4.6). Catalysed by nucleoside-diphosphate kinase: E0W69_007240.
7. New starting compound: UDP <=> dUDP. dUDP + Thioredoxin disulfide + H2O <=> Thioredoxin + UDP (R02018, EC 1.17.4.1). Catalysed by ribonucleoside-diphosphate reductase alpha chain: nrdE; ribonucleoside-diphosphate reductase beta chain: nrdF.
8. dUDP <=> dUTP. ATP + dUDP <=> ADP + dUTP (R02331, EC 2.7.4.6). Catalysed by nucleoside-diphosphate kinase: E0W69_007240.

## Guanine ribonucleotide biosynthesis, IMP => GDP,GTP (module M00050, complete in this genome)
1. IMP => Xanthosine 5'-phosphate. IMP + NAD+ + H2O <=> Xanthosine 5'-phosphate + NADH + H+ (R01130, EC 1.1.1.205). Catalysed by IMP dehydrogenase: guaB (E0W69_012125).
2. Xanthosine 5'-phosphate => GMP. ATP + Xanthosine 5'-phosphate + Ammonia <=> AMP + Diphosphate + GMP (R01230, EC 6.3.5.2). Catalysed by GMP synthase (glutamine-hydrolysing): guaA (E0W69_015560). Alternatively: ATP + Xanthosine 5'-phosphate + L-Glutamine + H2O <=> AMP + Diphosphate + GMP + L-Glutamate (R01231, EC 6.3.5.2). Catalysed by GMP synthase (glutamine-hydrolysing): guaA.
3. GMP <=> GDP. ATP + GMP <=> ADP + GDP (R00332, EC 2.7.4.8). Catalysed by guanylate kinase: E0W69_000810.
4. GDP <=> GTP. ATP + GDP <=> ADP + GTP (R00330, EC 2.7.4.6). Catalysed by nucleoside-diphosphate kinase: E0W69_007240.

## Pyrimidine ribonucleotide biosynthesis, UMP => UDP/UTP,CDP/CTP (module M00052, complete in this genome)
1. UMP <=> UDP. ATP + UMP <=> ADP + UDP (R00158, EC 2.7.4.22). Catalysed by uridylate kinase: E0W69_018975.
2. UDP <=> UTP. ATP + UDP <=> ADP + UTP (R00156, EC 2.7.4.6). Catalysed by nucleoside-diphosphate kinase: E0W69_007240.
3. UTP => CTP. ATP + UTP + Ammonia <=> ADP + Orthophosphate + CTP (R00571, EC 6.3.4.2). Catalysed by CTP synthase: E0W69_000830. Alternatively: ATP + UTP + L-Glutamine + H2O <=> ADP + Orthophosphate + CTP + L-Glutamate (R00573, EC 6.3.4.2). Catalysed by CTP synthase: E0W69_000830.
4. CTP <=> CDP. ATP + CDP <=> ADP + CTP (R00570, EC 2.7.4.6). Catalysed by nucleoside-diphosphate kinase: E0W69_007240.

## Adenine ribonucleotide biosynthesis, IMP => ADP,ATP (module M00049, complete in this genome)
1. IMP => N6-(1,2-Dicarboxyethyl)-AMP. GTP + IMP + L-Aspartate <=> GDP + Orthophosphate + N6-(1,2-Dicarboxyethyl)-AMP (R01135, EC 6.3.4.4). Catalysed by adenylosuccinate synthase: E0W69_016460.
2. N6-(1,2-Dicarboxyethyl)-AMP => AMP. N6-(1,2-Dicarboxyethyl)-AMP <=> Fumarate + AMP (R01083, EC 4.3.2.2). Catalysed by adenylosuccinate lyase: purB (E0W69_011005).
3. AMP <=> ADP. ATP + AMP <=> 2 ADP (R00127, EC 2.7.4.3). Catalysed by adenylate kinase: E0W69_014945.
4. ADP <=> ATP. ATP + NDP <=> ADP + Nucleoside triphosphate (R00331, EC 2.7.4.6). Catalysed by nucleoside-diphosphate kinase: E0W69_007240.

## Pyrimidine deoxyribonucleotide biosynthesis, UDP => dTTP (module M00938, partly present)
1. UDP <=> dUDP. Reaction R02018 (nrdE, nrdF), as in step 7 of module M00053.
2. dUDP <=> dUTP. Reaction R02331 (E0W69_007240), as in step 8 of module M00053.
3. dUTP => dUMP. dUTP + H2O <=> dUMP + Diphosphate (R02100, EC 3.6.1.23). Catalysed by dUTP diphosphatase: E0W69_000355.
4. dUMP => dTMP. dUMP + 5,10-Methylenetetrahydrofolate <=> Dihydrofolate + dTMP (R02101, EC 2.1.1.45). Catalysed by thymidylate synthase: E0W69_014350.
5. dTMP => dTDP. Reaction R02094. No gene is listed for this step.
6. dTDP <=> dTTP. ATP + dTDP <=> ADP + dTTP (R02093, EC 2.7.4.6). Catalysed by nucleoside-diphosphate kinase: E0W69_007240.

## Adenine ribonucleotide degradation, AMP => Urate (module M00958, partly present)
1. AMP => IMP. Reaction R00181. No gene is listed for this step.
2. IMP => Inosine. IMP + H2O <=> Inosine + Orthophosphate (R01126, EC 3.1.3.5). Catalysed by 5'-nucleotidase: E0W69_013535; 5'/3'-nucleotidase: surE (E0W69_001735).
3. From the substrate of step 1: AMP => Adenosine. AMP + H2O <=> Adenosine + Orthophosphate (R00183, EC 3.1.3.5). Catalysed by 5'-nucleotidase: E0W69_013535; 5'/3'-nucleotidase: surE.
4. Adenosine => Inosine. Adenosine + H2O <=> Inosine + Ammonia (R01560, EC 3.5.4.4). Catalysed by adenosine deaminase CECR1: E0W69_000770.
5. Inosine <=> Hypoxanthine. Inosine + Orthophosphate <=> Hypoxanthine + alpha-D-Ribose 1-phosphate (R01863, EC 2.4.2.1). Catalysed by purine-nucleoside phosphorylase: E0W69_003900.
6. Hypoxanthine => Xanthine. Reaction R01768 or R01769. No gene is listed for this step.
7. Xanthine => Urate. Reaction R02103 or R02107. No gene is listed for this step.

## Guanine ribonucleotide degradation, GMP => Urate (module M00959, partly present)
1. GMP => Guanosine. GMP + H2O <=> Guanosine + Orthophosphate (R01227, EC 3.1.3.5). Catalysed by 5'-nucleotidase: E0W69_013535; 5'/3'-nucleotidase: surE.
2. Guanosine <=> Guanine. Guanosine + Orthophosphate <=> Guanine + alpha-D-Ribose 1-phosphate (R02147, EC 2.4.2.1). Catalysed by purine-nucleoside phosphorylase: E0W69_003900.
3. Guanine => Xanthine. Guanine + H2O <=> Xanthine + Ammonia (R01676, EC 3.5.4.3). Catalysed by guanine deaminase: E0W69_000765.
4. Xanthine => Urate. Reaction R02103 or R02107. No gene is listed for this step.

## Further reactions
- AMP => Adenine. AMP + H2O <=> Adenine + D-Ribose 5-phosphate (R00182, EC 3.2.2.4). Catalysed by AMP nucleosidase: E0W69_005840.
- Adenine => Hypoxanthine. Adenine + H2O <=> Hypoxanthine + Ammonia (R01244, EC 3.5.4.2). Catalysed by adenine deaminase: ade (E0W69_012755).
- Hypoxanthine => IMP. IMP + Diphosphate <=> Hypoxanthine + 5-Phospho-alpha-D-ribose 1-diphosphate (R01132, EC 2.4.2.8). Catalysed by hypoxanthine phosphoribosyltransferase: hpt (E0W69_004200).
- GMP => IMP. IMP + Ammonia + NADP+ <=> GMP + NADPH + H+ (R01134, EC 1.7.1.7). Catalysed by GMP reductase: E0W69_015055.
- dGTP => Deoxyguanosine. dGTP + H2O <=> Deoxyguanosine + Triphosphate (R01856, EC 3.1.5.1). Catalysed by dGTPase: dgt (E0W69_018520).
- dGMP => Deoxyguanosine. dGMP + H2O <=> Deoxyguanosine + Orthophosphate (R01968, EC 3.1.3.5). Catalysed by 5'-nucleotidase: E0W69_013535; 5'/3'-nucleotidase: surE.
- Deoxyguanosine <=> Guanine. Deoxyguanosine + Orthophosphate <=> Guanine + 2-Deoxy-D-ribose 1-phosphate (R01969, EC 2.4.2.1). Catalysed by purine-nucleoside phosphorylase: E0W69_003900.
- Guanine => GMP. GMP + Diphosphate <=> Guanine + 5-Phospho-alpha-D-ribose 1-diphosphate (R01229, EC 2.4.2.8). Catalysed by hypoxanthine phosphoribosyltransferase: hpt.
- dGMP <=> dGDP. ATP + dGMP <=> ADP + dGDP (R02090, EC 2.7.4.8). Catalysed by guanylate kinase: E0W69_000810.
- Uracil => UMP. UMP + Diphosphate <=> Uracil + 5-Phospho-alpha-D-ribose 1-diphosphate (R00966, EC 2.4.2.9). Catalysed by uracil phosphoribosyltransferase: E0W69_012740; pyrimidine operon attenuation protein / uracil phosphoribosyltransferase: pyrR (E0W69_005925), E0W69_019740.
- UMP => Uridine. UMP + H2O <=> Uridine + Orthophosphate (R00963, EC 3.1.3.5). Catalysed by 5'-nucleotidase: E0W69_013535; 5'/3'-nucleotidase: surE.
- Uridine <=> Uracil. Uridine + Orthophosphate <=> Uracil + alpha-D-Ribose 1-phosphate (R01876, EC 2.4.2.3). Catalysed by uridine phosphorylase: E0W69_004140.
- CMP => Cytidine. CMP + H2O <=> Cytidine + Orthophosphate (R00511, EC 3.1.3.5). Catalysed by 5'-nucleotidase: E0W69_013535; 5'/3'-nucleotidase: surE.
- CMP <=> CDP. ATP + CMP <=> ADP + CDP (R00512, EC 2.7.4.25). Catalysed by CMP/dCMP kinase: E0W69_003785.
- Cytidine => Uridine. Cytidine + H2O <=> Uridine + Ammonia (R01878, EC 3.5.4.5). Catalysed by cytidine deaminase: E0W69_011230.
- dUMP => Deoxyuridine. dUMP + H2O <=> Deoxyuridine + Orthophosphate (R02102, EC 3.1.3.5). Catalysed by 5'-nucleotidase: E0W69_013535; 5'/3'-nucleotidase: surE.
- Deoxyuridine => dUMP. ATP + Deoxyuridine <=> ADP + dUMP (R02099, EC 2.7.1.21). Catalysed by thymidine kinase: E0W69_000565.
- dCMP => Deoxycytidine. dCMP + H2O <=> Deoxycytidine + Orthophosphate (R01664, EC 3.1.3.5). Catalysed by 5'-nucleotidase: E0W69_013535; 5'/3'-nucleotidase: surE.
- Deoxycytidine => dCMP. ATP + Deoxycytidine <=> ADP + dCMP (R01666, EC 2.7.1.74). Catalysed by deoxyadenosine/deoxycytidine kinase: E0W69_004250.
- dCMP <=> dCDP. ATP + dCMP <=> ADP + dCDP (R01665, EC 2.7.4.25). Catalysed by CMP/dCMP kinase: E0W69_003785.
- Deoxycytidine => Deoxyuridine. Deoxycytidine + H2O <=> Deoxyuridine + Ammonia (R02485, EC 3.5.4.5). Catalysed by cytidine deaminase: E0W69_011230.
- dCTP => dUTP. dCTP + H2O <=> dUTP + Ammonia (R02325, EC 3.5.4.13). Catalysed by dCTP deaminase: E0W69_015025.
- dTMP => Thymidine. dTMP + H2O <=> Thymidine + Orthophosphate (R01569, EC 3.1.3.5). Catalysed by 5'-nucleotidase: E0W69_013535; 5'/3'-nucleotidase: surE.
- Thymidine => dTMP. ATP + Thymidine <=> ADP + dTMP (R01567, EC 2.7.1.21). Catalysed by thymidine kinase: E0W69_000565.
- dTTP => dTMP. dTTP + H2O <=> dTMP + Diphosphate (R11323, EC 3.6.1.-). Catalysed by nucleoside triphosphate pyrophosphatase: maf (E0W69_003675).
- Adenosine <=> Adenine. Adenosine + Orthophosphate <=> Adenine + alpha-D-Ribose 1-phosphate (R01561, EC 2.4.2.1). Catalysed by purine-nucleoside phosphorylase: E0W69_003900.
- Xanthine => Xanthosine 5'-phosphate. Xanthosine 5'-phosphate + Diphosphate <=> Xanthine + 5-Phospho-alpha-D-ribose 1-diphosphate (R02142, EC 2.4.2.8). Catalysed by hypoxanthine phosphoribosyltransferase: hpt.
- Xanthosine 5'-phosphate => Xanthosine. Xanthosine 5'-phosphate + H2O <=> Xanthosine + Orthophosphate (R02719, EC 3.1.3.5). Catalysed by 5'-nucleotidase: E0W69_013535; 5'/3'-nucleotidase: surE.
- Xanthosine <=> Xanthine. Xanthosine + Orthophosphate <=> Xanthine + alpha-D-Ribose 1-phosphate (R02297, EC 2.4.2.1). Catalysed by purine-nucleoside phosphorylase: E0W69_003900.
- UTP => UMP. UTP + H2O <=> UMP + Diphosphate (R00662, EC 3.6.1.-). Catalysed by nucleoside triphosphate pyrophosphatase: maf.
- CTP => CMP. CTP + H2O <=> CMP + Diphosphate (R00515, EC 3.6.1.-). Catalysed by nucleoside triphosphate pyrophosphatase: maf.
- XTP => Xanthosine 5'-phosphate. XTP + H2O <=> Xanthosine 5'-phosphate + Diphosphate (R02720, EC 3.6.1.66). Catalysed by XTP/dITP diphosphohydrolase: rdgB (E0W69_019840).
- dIDP <=> dITP. ATP + dIDP <=> ADP + dITP (R03530, EC 2.7.4.6). Catalysed by nucleoside-diphosphate kinase: E0W69_007240.
- dITP => 2'-Deoxyinosine 5'-phosphate. dITP + H2O <=> 2'-Deoxyinosine 5'-phosphate + Diphosphate (R03531, EC 3.6.1.66). Catalysed by XTP/dITP diphosphohydrolase: rdgB.
- 2'-Deoxyinosine 5'-phosphate => Deoxyinosine. 2'-Deoxyinosine 5'-phosphate + H2O <=> Deoxyinosine + Orthophosphate (R12958, EC 3.1.3.5). Catalysed by 5'-nucleotidase: E0W69_013535; 5'/3'-nucleotidase: surE.
- Deoxyinosine <=> Hypoxanthine. Deoxyinosine + Orthophosphate <=> Hypoxanthine + 2-Deoxy-D-ribose 1-phosphate (R02748, EC 2.4.2.1). Catalysed by purine-nucleoside phosphorylase: E0W69_003900.
- IDP <=> ITP. ATP + IDP <=> ADP + ITP (R00722, EC 2.7.4.6). Catalysed by nucleoside-diphosphate kinase: E0W69_007240.
- dAMP <=> dADP. ATP + dAMP <=> ADP + dADP (R01547, EC 2.7.4.3). Catalysed by adenylate kinase: E0W69_014945.
- dAMP => Deoxyadenosine. dAMP + H2O <=> Deoxyadenosine + Orthophosphate (R02088, EC 3.1.3.5). Catalysed by 5'-nucleotidase: E0W69_013535; 5'/3'-nucleotidase: surE.
- Deoxyadenosine => dAMP. ATP + Deoxyadenosine <=> ADP + dAMP (R02089, EC 2.7.1.76). Catalysed by deoxyadenosine/deoxycytidine kinase: E0W69_004250.
- Deoxyadenosine => Deoxyinosine. Deoxyadenosine + H2O <=> Deoxyinosine + Ammonia (R02556, EC 3.5.4.4). Catalysed by adenosine deaminase CECR1: E0W69_000770.
- Deoxyadenosine <=> Adenine. Deoxyadenosine + Orthophosphate <=> Adenine + 2-Deoxy-D-ribose 1-phosphate (R02557, EC 2.4.2.1). Catalysed by purine-nucleoside phosphorylase: E0W69_003900.

## Modules complete in this genome
- Adenine ribonucleotide biosynthesis, IMP => ADP,ATP (M00049)
- Guanine ribonucleotide biosynthesis, IMP => GDP,GTP (M00050)
- Pyrimidine ribonucleotide biosynthesis, UMP => UDP/UTP,CDP/CTP (M00052)
- Deoxyribonucleotide biosynthesis, ADP/GDP/CDP/UDP => dATP/dGTP/dCTP/dUTP (M00053)
